Pathway: Biosynthesis of cofactors - Bacillus sp. A260
KEGG pathway baaz01240
Organism: Bacillus sp. A260 (Prokaryotes > Bacteria > Bacilli > Bacillus)
Projected from a reference pathway through KEGG orthologs, so not all of it need apply to this organism.
Only part of this genome's gene assignments is listed here.
Class: Pathway map

Biotin biosynthesis, pimeloyl-ACP/CoA => biotin (module M00123, complete in this genome)
Step 1: Pimeloyl-[acyl-carrier protein] => 8-Amino-7-oxononanoate. Pimeloyl-[acyl-carrier protein] + L-Alanine <=> 8-Amino-7-oxononanoate + Acyl-carrier protein + CO2 (R10124, EC 2.3.1.47). Catalysed by 8-amino-7-oxononanoate synthase: bioF (GD442_19875).
Step 2: New starting compound: Pimeloyl-CoA => 8-Amino-7-oxononanoate. Pimeloyl-CoA + L-Alanine <=> 8-Amino-7-oxononanoate + CoA + CO2 (R03210, EC 2.3.1.47). Catalysed by 8-amino-7-oxononanoate synthase: bioF.
Step 3: 8-Amino-7-oxononanoate => 7,8-Diaminononanoate. S-Adenosyl-L-methionine + 8-Amino-7-oxononanoate <=> S-Adenosyl-4-methylthio-2-oxobutanoate + 7,8-Diaminononanoate (R03231, EC 2.6.1.62). Catalysed by adenosylmethionine---8-amino-7-oxononanoate aminotransferase: bioA (GD442_19885).
Step 4: 7,8-Diaminononanoate => Dethiobiotin. ATP + 7,8-Diaminononanoate + CO2 <=> ADP + Orthophosphate + Dethiobiotin (R03182, EC 6.3.3.3). Catalysed by dethiobiotin synthetase: bioD (GD442_19880).
Step 5: Dethiobiotin => Biotin. Dethiobiotin + Sulfur donor + 2 S-Adenosyl-L-methionine + 2 e- + 2 H+ <=> Biotin + 2 L-Methionine + 2 5'-Deoxyadenosine (R01078, EC 2.8.1.6). Catalysed by biotin synthase: bioB (GD442_19860).

Pimeloyl-ACP biosynthesis, BioC-BioH pathway, malonyl-ACP => pimeloyl-ACP (module M00572, complete in this genome)
Step 1: Malonyl-[acyl-carrier protein] => Malonyl-[acp] methyl ester. S-Adenosyl-L-methionine + Malonyl-[acyl-carrier protein] <=> S-Adenosyl-L-homocysteine + Malonyl-[acp] methyl ester (R09543, EC 2.1.1.197). Catalysed by malonyl-CoA O-methyltransferase: bioC (GD442_19865).
Step 2: Malonyl-[acp] methyl ester => 3-Ketoglutaryl-[acp] methyl ester. Malonyl-[acp] methyl ester + Malonyl-[acyl-carrier protein] <=> 3-Ketoglutaryl-[acp] methyl ester + CO2 + Acyl-carrier protein (R10115, EC 2.3.1.179). Catalysed by 3-oxoacyl-[acyl-carrier-protein] synthase II: fabF (GD442_05810).
Step 3: 3-Ketoglutaryl-[acp] methyl ester => 3-Hydroxyglutaryl-[acp] methyl ester. Reaction R10116.
Step 4: 3-Hydroxyglutaryl-[acp] methyl ester => Enoylglutaryl-[acp] methyl ester. Reaction R10117.
Step 5: Enoylglutaryl-[acp] methyl ester => Glutaryl-[acp] methyl ester. Enoylglutaryl-[acp] methyl ester + NADPH + H+ <=> Glutaryl-[acp] methyl ester + NADP+ (R10118, EC 1.3.1.10). Catalysed by enoyl-[acyl-carrier protein] reductase I: fabI (GD442_06015).
Step 6: Glutaryl-[acp] methyl ester => 3-Ketopimeloyl-[acp] methyl ester. Glutaryl-[acp] methyl ester + Malonyl-[acyl-carrier protein] <=> 3-Ketopimeloyl-[acp] methyl ester + CO2 + Acyl-carrier protein (R10119, EC 2.3.1.179). Catalysed by 3-oxoacyl-[acyl-carrier-protein] synthase II: fabF.
Step 7: 3-Ketopimeloyl-[acp] methyl ester => 3-Hydroxypimeloyl-[acp] methyl ester. Reaction R10120.
Step 8: 3-Hydroxypimeloyl-[acp] methyl ester => Enoylpimeloyl-[acp] methyl ester. Reaction R10121.
Step 9: Enoylpimeloyl-[acp] methyl ester => Pimeloyl-[acyl-carrier protein] methyl ester. Enoylpimeloyl-[acp] methyl ester + NADPH + H+ <=> Pimeloyl-[acyl-carrier protein] methyl ester + NADP+ (R10122, EC 1.3.1.10). Catalysed by enoyl-[acyl-carrier protein] reductase I: fabI.
Step 10: Pimeloyl-[acyl-carrier protein] methyl ester => Pimeloyl-[acyl-carrier protein]. Reaction R09725.

Heme biosynthesis, plants and bacteria, glutamate => heme (module M00121, partly present)
Step 1: L-Glutamate => L-Glutamyl-tRNA(Glu). tRNA(Glu) + L-Glutamate + ATP <=> L-Glutamyl-tRNA(Glu) + Diphosphate + AMP (R05578, EC 6.1.1.24). Catalysed by nondiscriminating glutamyl-tRNA synthetase: gltX (GD442_00555).
Step 2: L-Glutamyl-tRNA(Glu) => (S)-4-Amino-5-oxopentanoate. L-Glutamyl-tRNA(Glu) + NADPH + H+ <=> (S)-4-Amino-5-oxopentanoate + tRNA(Glu) + NADP+ (R04109, EC 1.2.1.70). Catalysed by glutamyl-tRNA reductase: hemA (GD442_21895).
Step 3: (S)-4-Amino-5-oxopentanoate => 5-Aminolevulinate. Reaction R02272.
Step 4: 5-Aminolevulinate => Porphobilinogen. 2 5-Aminolevulinate <=> Porphobilinogen + 2 H2O (R00036, EC 4.2.1.24). Catalysed by porphobilinogen synthase: hemB (GD442_21875).
Step 5: Porphobilinogen => Hydroxymethylbilane. 4 Porphobilinogen + H2O <=> Hydroxymethylbilane + 4 Ammonia (R00084, EC 2.5.1.61). Catalysed by hydroxymethylbilane synthase: hemC (GD442_21885).
Step 6: Hydroxymethylbilane => Uroporphyrinogen III. Hydroxymethylbilane <=> Uroporphyrinogen III + H2O (R03165, EC 4.2.1.75). Catalysed by uroporphyrinogen-III synthase: hemD (GD442_21880).
Step 7: Uroporphyrinogen III => Coproporphyrinogen III. Uroporphyrinogen III <=> Coproporphyrinogen III + 4 CO2 (R03197, EC 4.1.1.37). Catalysed by uroporphyrinogen decarboxylase: hemE (GD442_05330).
Step 8: Coproporphyrinogen III => Protoporphyrinogen IX. Reaction R03220 or R06895.
Step 9: Protoporphyrinogen IX => Protoporphyrin. Reaction R03222 or R09489 or R12605.
Step 10: Protoporphyrin => Heme. Protoporphyrin + Fe2+ <=> Heme + 2 H+ (R00310, EC 4.98.1.1). Catalysed by protoporphyrin/coproporphyrin ferrochelatase: hemH (GD442_05335), hemH (GD442_05710).

Riboflavin biosynthesis, plants and bacteria, GTP => riboflavin/FMN/FAD (module M00125, partly present)
Step 1: GTP => 2,5-Diamino-6-(5-phospho-D-ribosylamino)pyrimidin-4(3H)-one. GTP + 4 H2O <=> Formate + 2,5-Diamino-6-(5-phospho-D-ribosylamino)pyrimidin-4(3H)-one + 2 Orthophosphate (R00425, EC 3.5.4.25). Catalysed by GTP cyclohydrolase II: ribA (GD442_15975); 3,4-dihydroxy 2-butanone 4-phosphate synthase / GTP cyclohydrolase II: ribBA (GD442_19845).
Step 2: 2,5-Diamino-6-(5-phospho-D-ribosylamino)pyrimidin-4(3H)-one => 5-Amino-6-(5'-phosphoribosylamino)uracil. 2,5-Diamino-6-(5-phospho-D-ribosylamino)pyrimidin-4(3H)-one + H2O <=> 5-Amino-6-(5'-phosphoribosylamino)uracil + Ammonia (R03459, EC 3.5.4.26). Catalysed by diaminohydroxyphosphoribosylaminopyrimidine deaminase / 5-amino-6-(5-phosphoribosylamino)uracil reductase: ribD (GD442_15970), ribD (GD442_19835).
Step 3: 5-Amino-6-(5'-phosphoribosylamino)uracil => 5-Amino-6-(5'-phospho-D-ribitylamino)uracil. 5-Amino-6-(5'-phospho-D-ribitylamino)uracil + NADP+ <=> 5-Amino-6-(5'-phosphoribosylamino)uracil + NADPH + H+ (R03458, EC 1.1.1.193). Catalysed by diaminohydroxyphosphoribosylaminopyrimidine deaminase / 5-amino-6-(5-phosphoribosylamino)uracil reductase: ribD.
Step 4: 5-Amino-6-(5'-phospho-D-ribitylamino)uracil => 5-Amino-6-(1-D-ribitylamino)uracil. Reaction R07280.
Step 5: New starting compound: D-Ribulose 5-phosphate => L-3,4-Dihydroxybutan-2-one 4-phosphate. D-Ribulose 5-phosphate <=> L-3,4-Dihydroxybutan-2-one 4-phosphate + Formate (R07281, EC 4.1.99.12). Catalysed by 3,4-dihydroxy 2-butanone 4-phosphate synthase / GTP cyclohydrolase II: ribBA.
Step 6: 5-Amino-6-(1-D-ribitylamino)uracil + L-3,4-Dihydroxybutan-2-one 4-phosphate => 6,7-Dimethyl-8-(D-ribityl)lumazine. 5-Amino-6-(1-D-ribitylamino)uracil + L-3,4-Dihydroxybutan-2-one 4-phosphate <=> 6,7-Dimethyl-8-(D-ribityl)lumazine + 2 H2O + Orthophosphate (R04457, EC 2.5.1.78). Catalysed by 6,7-dimethyl-8-ribityllumazine synthase: ribH (GD442_19850).
Step 7: 6,7-Dimethyl-8-(D-ribityl)lumazine => Riboflavin. 2 6,7-Dimethyl-8-(D-ribityl)lumazine <=> Riboflavin + 5-Amino-6-(1-D-ribitylamino)uracil (R00066, EC 2.5.1.9). Catalysed by riboflavin synthase: ribE (GD442_19840).
Step 8: Riboflavin => FMN. Reaction R00549.
Step 9: FMN => FAD. Reaction R00161.

Tetrahydrofolate biosynthesis, mediated by ribA and trpF, GTP => THF (module M00840, partly present)
Step 1: GTP => 2,5-Diamino-6-(5-phospho-D-ribosylamino)pyrimidin-4(3H)-one. Reaction R00425 (ribA, ribBA), as in step 1 of module M00125.
Step 2: 2,5-Diamino-6-(5-phospho-D-ribosylamino)pyrimidin-4(3H)-one => Dihydroneopterin phosphate. Reaction R11072.
Step 3: Dihydroneopterin phosphate => 7,8-Dihydroneopterin. Reaction R04621.
Step 4: 7,8-Dihydroneopterin => 6-(Hydroxymethyl)-7,8-dihydropterin. 7,8-Dihydroneopterin <=> Glycolaldehyde + 6-(Hydroxymethyl)-7,8-dihydropterin (R03504, EC 4.1.2.25). Catalysed by 7,8-dihydroneopterin aldolase/epimerase/oxygenase: folB (GD442_00410).
Step 5: 6-(Hydroxymethyl)-7,8-dihydropterin => 6-Hydroxymethyl-7,8-dihydropterin diphosphate. ATP + 6-(Hydroxymethyl)-7,8-dihydropterin <=> AMP + 6-Hydroxymethyl-7,8-dihydropterin diphosphate (R03503, EC 2.7.6.3). Catalysed by 2-amino-4-hydroxy-6-hydroxymethyldihydropteridine diphosphokinase: folK (GD442_00415).
Step 6: From the product of step 4: 6-(Hydroxymethyl)-7,8-dihydropterin => Dihydropteroate. 6-(Hydroxymethyl)-7,8-dihydropterin + 4-Aminobenzoate <=> Dihydropteroate + H2O (R03066, EC 2.5.1.15). Catalysed by dihydropteroate synthase: folP (GD442_00405).
Step 7: From the product of step 5: 6-Hydroxymethyl-7,8-dihydropterin diphosphate => Dihydropteroate. 6-Hydroxymethyl-7,8-dihydropterin diphosphate + 4-Aminobenzoate <=> Diphosphate + Dihydropteroate (R03067, EC 2.5.1.15). Catalysed by dihydropteroate synthase: folP.
Step 8: Dihydropteroate => Dihydrofolate. Reaction R02237.
Step 9: Dihydrofolate <=> Tetrahydrofolate. Tetrahydrofolate + NAD+ <=> Dihydrofolate + NADH + H+ (R00936, EC 1.5.1.3). Catalysed by dihydrofolate reductase: dfrA (GD442_10485). Alternatively: Tetrahydrofolate + NADP+ <=> Dihydrofolate + NADPH + H+ (R00939, EC 1.5.1.3). Catalysed by dihydrofolate reductase: dfrA.

De novo pyrimidine biosynthesis, glutamine (+ PRPP) => UMP (module M00051, partly present)
Step 1: L-Glutamine => Carbamoyl phosphate. 2 ATP + L-Glutamine + HCO3- + H2O <=> 2 ADP + Orthophosphate + L-Glutamate + Carbamoyl phosphate (R00575, EC 6.3.5.5). Catalysed by carbamoyl-phosphate synthase large subunit: carB (GD442_18690); carbamoyl-phosphate synthase small subunit: carA (GD442_18695).
Step 2: Carbamoyl phosphate => N-Carbamoyl-L-aspartate. Carbamoyl phosphate + L-Aspartate <=> Orthophosphate + N-Carbamoyl-L-aspartate (R01397, EC 2.1.3.2). Catalysed by aspartate carbamoyltransferase catalytic subunit: pyrB (GD442_18705).
Step 3: N-Carbamoyl-L-aspartate => (S)-Dihydroorotate. Reaction R01993.
Step 4: (S)-Dihydroorotate => Orotate. (S)-Dihydroorotate + NAD+ <=> Orotate + H+ + NADH (R01869, EC 1.3.1.14). Catalysed by dihydroorotate dehydrogenase electron transfer subunit: pyrK (GD442_18685); dihydroorotate dehydrogenase (NAD+) catalytic subunit: pyrD (GD442_18680).
Step 5: Orotate + 5-Phospho-alpha-D-ribose 1-diphosphate => Orotidine 5'-phosphate. Orotidine 5'-phosphate + Diphosphate <=> Orotate + 5-Phospho-alpha-D-ribose 1-diphosphate (R01870, EC 2.4.2.10). Catalysed by orotate phosphoribosyltransferase: pyrE (GD442_18670).
Step 6: Orotidine 5'-phosphate => UMP. Orotidine 5'-phosphate <=> UMP + CO2 (R00965, EC 4.1.1.23). Catalysed by orotidine-5'-phosphate decarboxylase: pyrF (GD442_18675).

NAD biosynthesis, tryptophan => quinolinate => NAD (module M00912, partly present)
Step 1: L-Tryptophan => L-Formylkynurenine. L-Tryptophan + Oxygen <=> L-Formylkynurenine (R00678, EC 1.13.11.11). Catalysed by tryptophan 2,3-dioxygenase: kynA (GD442_12900).
Step 2: L-Formylkynurenine => L-Kynurenine. Reaction R01959.
Step 3: L-Kynurenine => 3-Hydroxy-L-kynurenine. Reaction R01960.
Step 4: 3-Hydroxy-L-kynurenine => 3-Hydroxyanthranilate. 3-Hydroxy-L-kynurenine + H2O <=> 3-Hydroxyanthranilate + L-Alanine (R02668, EC 3.7.1.3). Catalysed by kynureninase: kynU (GD442_12910).
Step 5: 3-Hydroxyanthranilate => 2-Amino-3-carboxymuconate semialdehyde. Reaction R02665.
Step 6: 2-Amino-3-carboxymuconate semialdehyde => Quinolinate. Quinolinate + H2O <=> 2-Amino-3-carboxymuconate semialdehyde (R04293). Non-enzymatic.
Step 7: Quinolinate => Nicotinate D-ribonucleotide. Nicotinate D-ribonucleotide + Diphosphate + CO2 <=> Quinolinate + 5-Phospho-alpha-D-ribose 1-diphosphate (R03348, EC 2.4.2.19). Catalysed by nicotinate-nucleotide pyrophosphorylase (carboxylating): nadC (GD442_21720).
Step 8: Nicotinate D-ribonucleotide => Deamino-NAD+. ATP + Nicotinate D-ribonucleotide <=> Diphosphate + Deamino-NAD+ (R03005, EC 2.7.7.18). Catalysed by nicotinate-nucleotide adenylyltransferase: nadD (GD442_21250).
Step 9: Deamino-NAD+ => NAD+. ATP + Deamino-NAD+ + Ammonia <=> AMP + Diphosphate + NAD+ (R00189, EC 6.3.1.5). Catalysed by NAD+ synthase: nadE (GD442_09415).

Thiamine biosynthesis, prokaryotes, AIR (+ DXP/glycine) => TMP/TPP (module M00895, partly present)
Step 1: Sulfur-carrier protein => Adenylyl-[sulfur-carrier protein]. Sulfur-carrier protein + ATP <=> Adenylyl-[sulfur-carrier protein] + Diphosphate (R07459, EC 2.7.7.73). Catalysed by sulfur carrier protein ThiS adenylyltransferase: thiF (GD442_03800).
Step 2: Adenylyl-[sulfur-carrier protein] => Thiocarboxy-[sulfur-carrier protein]. [Enzyme]-S-sulfanylcysteine + Adenylyl-[sulfur-carrier protein] + Reduced acceptor <=> AMP + Thiocarboxy-[sulfur-carrier protein] + [Enzyme]-cysteine + Acceptor (R07461, EC 2.8.1.4). Catalysed by tRNA uracil 4-sulfurtransferase: thiI (GD442_22815).
Step 3: New starting compound: Glycine => Iminoglycine. Glycine + Oxygen <=> Iminoglycine + Hydrogen peroxide (R07463, EC 1.4.3.19). Catalysed by glycine oxidase: thiO (GD442_03785).
Step 4: 1-Deoxy-D-xylulose 5-phosphate + Iminoglycine + Thiocarboxy-[sulfur-carrier protein] => 2-[(2R,5Z)-2-Carboxy-4-methylthiazol-5(2H)-ylidene]ethyl phosphate. 1-Deoxy-D-xylulose 5-phosphate + Iminoglycine + Thiocarboxy-[sulfur-carrier protein] <=> 2-[(2R,5Z)-2-Carboxy-4-methylthiazol-5(2H)-ylidene]ethyl phosphate + Sulfur-carrier protein + 2 H2O (R10247, EC 2.8.1.10). Catalysed by thiazole synthase: thiG (GD442_03795).
Step 5: 2-[(2R,5Z)-2-Carboxy-4-methylthiazol-5(2H)-ylidene]ethyl phosphate => 2-(2-Carboxy-4-methylthiazol-5-yl)ethyl phosphate. Reaction R09977.
Step 6: New starting compound: Aminoimidazole ribotide => 4-Amino-2-methyl-5-(phosphooxymethyl)pyrimidine. Aminoimidazole ribotide + S-Adenosyl-L-methionine <=> 4-Amino-2-methyl-5-(phosphooxymethyl)pyrimidine + 5'-Deoxyadenosine + L-Methionine + Formate + CO (R03472, EC 4.1.99.17). Catalysed by phosphomethylpyrimidine synthase: thiC (GD442_25510).
Step 7: 4-Amino-2-methyl-5-(phosphooxymethyl)pyrimidine => 4-Amino-5-hydroxymethyl-2-methylpyrimidine diphosphate. Reaction R04509.
Step 8: 4-Amino-5-hydroxymethyl-2-methylpyrimidine diphosphate + 2-(2-Carboxy-4-methylthiazol-5-yl)ethyl phosphate => Thiamin monophosphate. Reaction R10712.
Step 9: Thiamin monophosphate => Thiamin diphosphate. Reaction R00617.

Pantothenate biosynthesis, valine/L-aspartate => pantothenate (module M00119, partly present)
Step 1: L-Valine <=> 3-Methyl-2-oxobutanoic acid. L-Valine + 2-Oxoglutarate <=> 3-Methyl-2-oxobutanoic acid + L-Glutamate (R01214, EC 2.6.1.42). Catalysed by branched-chain amino acid aminotransferase: ilvE (GD442_06815), ilvE (GD442_08720).
Step 2: 3-Methyl-2-oxobutanoic acid => 2-Dehydropantoate. 5,10-Methylenetetrahydrofolate + 3-Methyl-2-oxobutanoic acid + H2O <=> Tetrahydrofolate + 2-Dehydropantoate (R01226, EC 2.1.2.11). Catalysed by 3-methyl-2-oxobutanoate hydroxymethyltransferase: panB (GD442_07515).
Step 3: 2-Dehydropantoate => (R)-Pantoate. (R)-Pantoate + NADP+ <=> 2-Dehydropantoate + NADPH + H+ (R02472, EC 1.1.1.169). Catalysed by 2-dehydropantoate 2-reductase: panE (GD442_08835), panE (GD442_18860).
Step 4: New starting compound: L-Aspartate => beta-Alanine. L-Aspartate <=> beta-Alanine + CO2 (R00489, EC 4.1.1.11). Catalysed by aspartate 1-decarboxylase: panD (GD442_07525).
Step 5: (R)-Pantoate + beta-Alanine => Pantothenate. Reaction R02473.

Pyrimidine ribonucleotide biosynthesis, UMP => UDP/UTP,CDP/CTP (module M00052, partly present)
Step 1: UMP <=> UDP. ATP + UMP <=> ADP + UDP (R00158, EC 2.7.4.22). Catalysed by uridylate kinase: pyrH (GD442_08540), pyrH (GD442_18390).
Step 2: UDP <=> UTP. Reaction R00156.
Step 3: UTP => CTP. ATP + UTP + Ammonia <=> ADP + Orthophosphate + CTP (R00571, EC 6.3.4.2). Catalysed by CTP synthase: pyrG (GD442_26070). Alternatively: ATP + UTP + L-Glutamine + H2O <=> ADP + Orthophosphate + CTP + L-Glutamate (R00573, EC 6.3.4.2). Catalysed by CTP synthase: pyrG.
Step 4: CTP <=> CDP. Reaction R00570.

C1-unit interconversion, prokaryotes (module M00140, partly present)
Step 1: Tetrahydrofolate => 5,10-Methylenetetrahydrofolate. 5,10-Methylenetetrahydrofolate + Glycine + H2O <=> Tetrahydrofolate + L-Serine (R00945, EC 2.1.2.1). Catalysed by glycine hydroxymethyltransferase: glyA (GD442_25960).
Step 2: 5,10-Methylenetetrahydrofolate <=> 5,10-Methenyltetrahydrofolate. 5,10-Methylenetetrahydrofolate + NADP+ <=> 5,10-Methenyltetrahydrofolate + NADPH (R01220, EC 1.5.1.5). Catalysed by methylenetetrahydrofolate dehydrogenase (NADP+) / methenyltetrahydrofolate cyclohydrolase: folD (GD442_20190).
Step 3: 5,10-Methenyltetrahydrofolate <=> 10-Formyltetrahydrofolate. 5,10-Methenyltetrahydrofolate + H2O <=> 10-Formyltetrahydrofolate + H+ (R01655, EC 3.5.4.9). Catalysed by methylenetetrahydrofolate dehydrogenase (NADP+) / methenyltetrahydrofolate cyclohydrolase: folD.
Step 4: 10-Formyltetrahydrofolate => Tetrahydrofolate. Reaction R00943.

Molybdenum cofactor biosynthesis, GTP => molybdenum cofactor (module M00880, partly present)
Step 1: GTP => (8S)-3',8-Cyclo-7,8-dihydroguanosine 5'-triphosphate. GTP + S-Adenosyl-L-methionine + Reduced acceptor <=> (8S)-3',8-Cyclo-7,8-dihydroguanosine 5'-triphosphate + 5'-Deoxyadenosine + L-Methionine + Acceptor (R09394, EC 4.1.99.22). Catalysed by GTP 3',8-cyclase: moaA (GD442_10130), moaA (GD442_16925), moaA (GD442_23200).
Step 2: (8S)-3',8-Cyclo-7,8-dihydroguanosine 5'-triphosphate => Precursor Z. (8S)-3',8-Cyclo-7,8-dihydroguanosine 5'-triphosphate + H2O <=> Precursor Z + Diphosphate (R11372, EC 4.6.1.17). Catalysed by cyclic pyranopterin monophosphate synthase: moaC (GD442_23190).
Step 3: Precursor Z => Molybdopterin. Precursor Z + 2 Thiocarboxy-[sulfur-carrier protein] <=> Molybdopterin + 2 Sulfur-carrier protein (R09395, EC 2.8.1.12). Catalysed by molybdopterin synthase catalytic subunit: moaE (GD442_16905).
Step 4: Molybdopterin => Adenylated molybdopterin. Reaction R09726.
Step 5: Adenylated molybdopterin => Molybdoenzyme molybdenum cofactor. Reaction R09735.

Lipoic acid biosynthesis, plants and bacteria, octanoyl-ACP => dihydrolipoyl-E2/H (module M00881, partly present)
Step 1: Octanoyl-[acp] => [Lipoyl-carrier protein E2]-N6-octanoyl-L-lysine. Reaction R12427.
Step 2: [Lipoyl-carrier protein E2]-N6-octanoyl-L-lysine => Enzyme N6-(dihydrolipoyl)lysine. [Lipoyl-carrier protein E2]-N6-octanoyl-L-lysine + [Fe-S] cluster scaffold protein carrying a [4Fe-4S]2+ cluster + 2 S-Adenosyl-L-methionine + 2 Reduced [2Fe-2S] ferredoxin + 8 H+ <=> Enzyme N6-(dihydrolipoyl)lysine + [Fe-S] cluster scaffold protein + 2 Hydrogen sulfide + 4 Fe2+ + 2 L-Methionine + 2 5'-Deoxyadenosine + 2 Oxidized [2Fe-2S] ferredoxin (R12423, EC 2.8.1.8). Catalysed by lipoyl synthase: lipA (GD442_24425).
Step 3: From the substrate of step 1: Octanoyl-[acp] => [Glycine cleavage system H]-N6-octanoyl-L-lysine. Reaction R12428.
Step 4: [Glycine cleavage system H]-N6-octanoyl-L-lysine => Dihydrolipoylprotein. [Glycine cleavage system H]-N6-octanoyl-L-lysine + [Fe-S] cluster scaffold protein carrying a [4Fe-4S]2+ cluster + 2 S-Adenosyl-L-methionine + 2 Reduced [2Fe-2S] ferredoxin + 8 H+ <=> Dihydrolipoylprotein + [Fe-S] cluster scaffold protein + 2 Hydrogen sulfide + 4 Fe2+ + 2 L-Methionine + 2 5'-Deoxyadenosine + 2 Oxidized [2Fe-2S] ferredoxin (R12424, EC 2.8.1.8). Catalysed by lipoyl synthase: lipA.

Further reactions
Uroporphyrinogen III => Precorrin 2. 2 S-Adenosyl-L-methionine + Uroporphyrinogen III <=> 2 S-Adenosyl-L-homocysteine + Precorrin 2 (R03194, EC 2.1.1.107). Catalysed by uroporphyrin-III C-methyltransferase: cobA (GD442_06965).
Isochorismate => 2-Succinyl-5-enolpyruvyl-6-hydroxy-3-cyclohexene-1-carboxylate. Isochorismate + 2-Oxoglutarate <=> 2-Succinyl-5-enolpyruvyl-6-hydroxy-3-cyclohexene-1-carboxylate + CO2 (R08165, EC 2.2.1.9). Catalysed by 2-succinyl-5-enolpyruvyl-6-hydroxy-3-cyclohexene-1-carboxylate synthase: menD (GD442_23850).
(1R,6R)-6-Hydroxy-2-succinylcyclohexa-2,4-diene-1-carboxylate => 2-Succinylbenzoate. 2-Succinylbenzoate + H2O <=> (1R,6R)-6-Hydroxy-2-succinylcyclohexa-2,4-diene-1-carboxylate (R04031, EC 4.2.1.113). Catalysed by o-succinylbenzoate synthase: menC (GD442_23830).
2-Succinylbenzoate => 2-Succinylbenzoyl-CoA. ATP + 2-Succinylbenzoate + CoA <=> AMP + Diphosphate + 2-Succinylbenzoyl-CoA (R04030, EC 6.2.1.26). Catalysed by o-succinylbenzoate---CoA ligase: menE (GD442_23835).
2-Succinylbenzoyl-CoA => 1,4-Dihydroxy-2-naphthoyl-CoA. 2-Succinylbenzoyl-CoA <=> 1,4-Dihydroxy-2-naphthoyl-CoA + H2O (R07263, EC 4.1.3.36). Catalysed by naphthoate synthase: menB (GD442_23840).
Coproporphyrin III => Fe-coproporphyrin III. Fe-coproporphyrin III + 2 H+ <=> Coproporphyrin III + Fe2+ (R11329, EC 4.99.1.9). Catalysed by protoporphyrin/coproporphyrin ferrochelatase: hemH.
Glycine => 5-Aminolevulinate. Succinyl-CoA + Glycine <=> 5-Aminolevulinate + CoA + CO2 (R00830, EC 2.3.1.37). Catalysed by 5-aminolevulinate synthase: hemA (GD442_27110).
D-Glucose 1-phosphate => UDP-glucose. UTP + D-Glucose 1-phosphate <=> Diphosphate + UDP-glucose (R00289, EC 2.7.7.9). Catalysed by UTP--glucose-1-phosphate uridylyltransferase: galU (GD442_24160), galU (GD442_25745).
2-Oxo-3-hydroxy-4-phosphobutanoate <=> O-Phospho-4-hydroxy-L-threonine. O-Phospho-4-hydroxy-L-threonine + 2-Oxoglutarate <=> 2-Oxo-3-hydroxy-4-phosphobutanoate + L-Glutamate (R05085, EC 2.6.1.52). Catalysed by phosphoserine aminotransferase: serC (GD442_15350).
Pantetheine 4'-phosphate => Dephospho-CoA. ATP + Pantetheine 4'-phosphate <=> Diphosphate + Dephospho-CoA (R03035, EC 2.7.7.3). Catalysed by pantetheine-phosphate adenylyltransferase: coaD (GD442_18905).
Iminoaspartate => Quinolinate. Quinolinate + 2 H2O + Orthophosphate <=> Iminoaspartate + Glycerone phosphate (R04292, EC 2.5.1.72). Catalysed by quinolinate synthase: nadA (GD442_21715).
Pantothenate => D-4'-Phosphopantothenate. ATP + Pantothenate <=> ADP + D-4'-Phosphopantothenate (R03018, EC 2.7.1.33). Catalysed by type II pantothenate kinase: coaW (GD442_13600).
8-Amino-7-(carboxyamino)nonanoate => Dethiobiotin. 8-Amino-7-(carboxyamino)nonanoate + ATP <=> Dethiobiotin + ADP + Orthophosphate (R12934, EC 6.3.3.3). Catalysed by dethiobiotin synthetase: bioD.
N6-(1,2-Dicarboxyethyl)-AMP => AMP. N6-(1,2-Dicarboxyethyl)-AMP <=> Fumarate + AMP (R01083, EC 4.3.2.2). Catalysed by adenylosuccinate lyase: purB (GD442_01690).
D-Ribose 5-phosphate + D-Glyceraldehyde 3-phosphate + L-Glutamine => Pyridoxal phosphate. D-Ribose 5-phosphate + D-Glyceraldehyde 3-phosphate + L-Glutamine <=> Pyridoxal phosphate + L-Glutamate + 3 H2O + Orthophosphate (R10089, EC 4.3.3.6). Catalysed by pyridoxal 5'-phosphate synthase pdxS subunit: pdxS (GD442_00075); pyridoxal 5'-phosphate synthase pdxT subunit: pdxT (GD442_00080).
4-Amino-4-deoxychorismate => 4-Aminobenzoate. 4-Amino-4-deoxychorismate <=> 4-Aminobenzoate + Pyruvate (R05553, EC 4.1.3.38). Catalysed by 4-amino-4-deoxychorismate lyase: pabC (GD442_00400).
Heme => Heme O. Heme + H2O + trans,trans-Farnesyl diphosphate <=> Heme O + Diphosphate (R07411, EC 2.5.1.141). Catalysed by heme o synthase: ctaB (GD442_18990).
GTP => 7,8-Dihydroneopterin 3'-triphosphate. GTP + H2O <=> 7,8-Dihydroneopterin 3'-triphosphate + Formate (R00424, EC 3.5.4.16). Catalysed by GTP cyclohydrolase IA: folE (GD442_07375).
7,8-Dihydroneopterin 3'-triphosphate => 6-Pyruvoyltetrahydropterin. 7,8-Dihydroneopterin 3'-triphosphate <=> 6-Pyruvoyltetrahydropterin + Triphosphate (R04286, EC 4.2.3.12). Catalysed by 6-pyruvoyltetrahydropterin/6-carboxytetrahydropterin synthase: queD (GD442_06565).
Dihydrofolate <=> Folate. Dihydrofolate + NAD+ <=> Folate + NADH + H+ (R02235, EC 1.5.1.3). Catalysed by dihydrofolate reductase: dfrA.
Folate => Tetrahydrofolate. Tetrahydrofolate + 2 NAD+ <=> Folate + 2 NADH + 2 H+ (R00937, EC 1.5.1.3). Catalysed by dihydrofolate reductase: dfrA.
Folate => Tetrahydrofolate. Tetrahydrofolate + 2 NADP+ <=> Folate + 2 NADPH + 2 H+ (R00940, EC 1.5.1.3). Catalysed by dihydrofolate reductase: dfrA.
Dihydrofolate <=> Folate. Dihydrofolate + NADP+ <=> Folate + NADPH + H+ (R02236, EC 1.5.1.3). Catalysed by dihydrofolate reductase: dfrA.
5-(2-Hydroxyethyl)-4-methylthiazole => 4-Methyl-5-(2-phosphooxyethyl)thiazole. ATP + 5-(2-Hydroxyethyl)-4-methylthiazole <=> ADP + 4-Methyl-5-(2-phosphooxyethyl)thiazole (R04448, EC 2.7.1.50). Catalysed by hydroxyethylthiazole kinase: thiM (GD442_02155).
Enzyme N6-(dihydrolipoyl)lysine <=> Enzyme N6-(lipoyl)lysine. Enzyme N6-(dihydrolipoyl)lysine + NAD+ <=> Enzyme N6-(lipoyl)lysine + NADH + H+ (R07618, EC 1.8.1.4). Catalysed by dihydrolipoyl dehydrogenase: lpdA (GD442_12980), lpdA (GD442_19115), lpdA (GD442_20100).
Pyridoxal <=> Pyridoxal phosphate. ATP + Pyridoxal <=> ADP + Pyridoxal phosphate (R00174, EC 2.7.1.35). Catalysed by pyridoxine kinase: pdxK (GD442_26430).
L-Methionine => S-Adenosyl-L-methionine. Orthophosphate + Diphosphate + S-Adenosyl-L-methionine <=> ATP + L-Methionine + H2O (R00177, EC 2.5.1.6). Catalysed by S-adenosylmethionine synthetase: metK (GD442_23385).
Nicotinate => Nicotinate D-ribonucleotide. Nicotinate D-ribonucleotide + Diphosphate + ADP + Orthophosphate <=> Nicotinate + 5-Phospho-alpha-D-ribose 1-diphosphate + ATP + H2O + H+ (R01724, EC 6.3.4.21). Catalysed by nicotinate phosphoribosyltransferase: GD442_23015.
Pyridoxine <=> Pyridoxine phosphate. ATP + Pyridoxine <=> ADP + Pyridoxine phosphate (R01909, EC 2.7.1.35). Catalysed by pyridoxine kinase: pdxK.
7,8-Dihydrobiopterin => Tetrahydrobiopterin. Tetrahydrobiopterin + NADP+ <=> 7,8-Dihydrobiopterin + NADPH + H+ (R11765, EC 1.5.1.3). Catalysed by dihydrofolate reductase: dfrA.

Modules complete in this genome
Adenine ribonucleotide biosynthesis, IMP => ADP,ATP (M00049)
Menaquinone biosynthesis, chorismate (+ polyprenyl-PP) => menaquinol (M00116)
Coenzyme A biosynthesis, pantothenate => CoA (M00120)
Biotin biosynthesis, pimeloyl-ACP/CoA => biotin (M00123)
Pimeloyl-ACP biosynthesis, BioC-BioH pathway, malonyl-ACP => pimeloyl-ACP (M00572)
Lipoic acid biosynthesis, animals and bacteria, octanoyl-ACP => dihydrolipoyl-H => dihydrolipoyl-E2 (M00883)
Pyridoxal phosphate biosynthesis, R5P + glyceraldehyde-3P + glutamine => pyridoxal-P (M00916)
